Quorum sensing - Serratia sp. JSRIV001
KEGG pathway serv02024
Organism: Serratia sp. JSRIV001 (Prokaryotes > Bacteria > Enterobacteria > Serratia)
The steps and any description are KEGG's general ones. This genome's genes are matched to them by orthology.
Only part of this genome's gene assignments is listed here.
Class: Cellular Processes > Cellular community - prokaryotes

## Interactions and regulation (reference wiring, genes placed by orthology)
* Key: -> activation, -| inhibition, => induced expression, =| repressed expression, --- binding, -+- dissociation, ..> indirect effect, -/- lost interaction, ... state change.
* qseC -> glrR (phosphorylation)
* glrR =| KGP17_16970 [fusR] (indirect effect)
* crp => zur

## Genes
* ribA (KGP17_13890): GTP cyclohydrolase II [K01497; EC 3.5.4.25]
* KGP17_05745: glutamate decarboxylase [K01580; EC 4.1.1.15]
* KGP17_20130: ABC transporter permease [K02054]
* secE (KGP17_01435): preprotein translocase subunit SecE [K03073]
* secG (KGP17_02235): preprotein translocase subunit SecG [K03075]
* secY (KGP17_25085): preprotein translocase subunit SecY [K03076]
* yajC (KGP17_06020): preprotein translocase subunit YajC [K03210]
* qseC (KGP17_21970): two-component system, OmpR family, sensor histidine kinase QseC [K07645; EC 2.7.13.3]
* glrR (KGP17_20165): two-component system, NtrC family, response regulator GlrR [K07715]
* zur (KGP17_24765): Fur family transcriptional regulator, zinc uptake regulator [K09823]
* lsrD (KGP17_14670): AI-2 transport system permease protein [K10557]
* oppF (KGP17_14055): oligopeptide transport system ATP-binding protein [K10823]
* crp (KGP17_25360): CRP/FNR family transcriptional regulator, cyclic AMP receptor protein [K10914]
* lsrK (KGP17_14650): autoinducer-2 kinase [K11216; EC 2.7.1.189]
* ribD (KGP17_06070): diaminohydroxyphosphoribosylaminopyrimidine deaminase / 5-amino-6-(5-phosphoribosylamino)uracil reductase [K11752; EC 3.5.4.26, 1.1.1.193]
* KGP17_16970: response regulator transcription factor [K20264]
